Leucine Biosynthesis (SMP0394790)

Organism: Aeromonas caviae Ae398
Category: Metabolite Pathway / Metabolic
Propagated by homology from SMP0000831

Description:
Leucine biosynthesis involves a five-step conversion process starting with the valine precursor 2-keto-isovalerate interacting with acetyl-CoA and water through a 2-isopropylmalate synthase resulting in Coenzyme A, hydrogen Ion and 2-isopropylmalic acid. The latter compound reacts with isopropylmalate isomerase which dehydrates the compound resulting in a Isopropylmaleate. This compound reacts with water through a isopropylmalate isomerase resulting in 3-isopropylmalate. This compound interacts with a NAD-driven D-malate / 3-isopropylmalate dehydrogenase results in 2-isopropyl-3-oxosuccinate. This compound interacts spontaneously with hydrogen resulting in the release of carbon dioxide and ketoleucine. Ketoleucine interacts in a reversible reaction with L-glutamic acid through a branched-chain amino-acid aminotransferase resulting in Oxoglutaric acid and L-leucine. L-leucine can then be exported outside the cytoplasm through a transporter: L-amino acid efflux transporter. In the final step, ketoleucine can be catalyzed to form L-leucine by branched-chain amino-acid aminotransferase (IlvE) and tyrosine aminotransferase (TryB). L-Glutamic acid can also be transformed into oxoglutaric acid by these two enzymes. Tyrosine aminotransferase can be suppressed by lecuine, and inhibited by 2-keto-isovarlerate and its end product, tyrosine. 2-ketoisocaproate can not be introduced if 2-keto-isovarlerate inhibit TyrB and IlvE is absent.